# Inositol phosphate metabolism - Clostridium botulinum H04402 065
KEGG pathway cbj00562
Organism: Clostridium botulinum H04402 065 (Prokaryotes > Bacteria > Clostridia > Clostridium)
The steps and any description are KEGG's general ones. This genome's genes are matched to them by orthology.
Class: Metabolism > Carbohydrate metabolism

Reactions
  1-Phosphatidyl-D-myo-inositol => Inositol 1-phosphate. 1-Phosphatidyl-D-myo-inositol + H2O <=> Inositol 1-phosphate + 1,2-Diacyl-sn-glycerol (R03332, EC 3.1.4.3). Catalysed by phospholipase C: H04402_02727.
  Glycerone phosphate => D-Glyceraldehyde 3-phosphate. D-Glyceraldehyde 3-phosphate <=> Glycerone phosphate (R01015, EC 5.3.1.1). Catalysed by triosephosphate isomerase (TIM): H04402_00217.
